84112.0 (lanl/friendlyNets): Arginine and proline metabolism
Organism: Eggerthella lenta
21 reactions and 21 genes.
The model file names no subsystems; reactions are grouped by the subsystem or pathway that their identifiers have in BiGG, VMH, KEGG or MetaCyc, so a group may be only a fragment of its pathway.

1. L-Arginine iminohydrolase, EC 3.5.3.6
   H2O + L-Arginine → Citrulline + NH3  (cytosol)
   Genes: BDF40139.1 or BDF41033.1

2. N-acetyl-L-citrulline amidohydrolase, EC 3.5.1.16
   N-Acetyl-L-citrulline + H2O ⇌ Acetate + Citrulline  (cytosol)
   Genes: BDF40122.1

3. N2-Acetyl-L-ornithine amidohydrolase, EC 3.5.1.14, 3.5.1.16
   H2O + N-Acetylornithine ⇌ Acetate + Ornithine  (cytosol)
   Genes: BDF40122.1

4. N2-Acetyl-L-ornithine:L-glutamate N-acetyltransferase, EC 2.3.1.35
   N-Acetylornithine + L-Glutamate ⇌ Ornithine + N-Acetyl-L-glutamate  (cytosol)
   Genes: BDF42099.1 or BDF39969.1

5. Carbamoyl-phosphate:L-ornithine carbamoyltransferase, EC 2.1.3.3
   Ornithine + Carbamoylphosphate → Phosphate + H+ + Citrulline  (cytosol)
   Genes: BDF40399.1 or BDF41034.1 or BDF42401.1

6. ATP:N-acetyl-L-glutamate 5-phosphotransferase, EC 2.7.2.8
   ATP + N-Acetyl-L-glutamate ⇌ n-acetylglutamyl-phosphate + ADP  (cytosol)
   Genes: BDF42098.1

7. N-acetyl-L-glutamate-5-semialdehyde:NADP+ 5-oxidoreductase (phosphrylating), EC 1.2.1.38
   NADPH + H+ + n-acetylglutamyl-phosphate → NADP + Phosphate + 2-Acetamido-5-oxopentanoate  (cytosol)
   Genes: BDF42100.1

8. N2-Acetyl-L-ornithine:2-oxoglutarate aminotransferase, EC 2.6.1.11
   2-Oxoglutarate + N-Acetylornithine ⇌ 2-Acetamido-5-oxopentanoate + L-Glutamate  (cytosol)
   Genes: BDF42097.1

9. ATP:L-glutamate 5-phosphotransferase, EC 2.7.2.11
   L-Glutamate + ATP → L-Glutamyl 5-phosphate + ADP  (cytosol)
   Genes: BDF40976.1

10. L-glutamate-5-semialdehyde:NADP+ 5-oxidoreductase (phosphorylating), EC 1.2.1.41
   NADPH + H+ + L-Glutamyl 5-phosphate → L-Glutamate5-semialdehyde + NADP + Phosphate  (cytosol)
   Genes: BDF40977.1

11. L-glutamate 5-semialdehyde dehydratase (spontaneous)
   L-Glutamate5-semialdehyde → H2O + H+ + 1-Pyrroline-5-carboxylate  (cytosol)

12. L-Proline:NADP+ 5-oxidoreductase, EC 1.5.1.2
   NADP + L-Proline ⇌ 1-Pyrroline-5-carboxylate + NADPH + 2 H+  (cytosol)
   Genes: BDF42042.1

13. L-Proline:NAD+ 5-oxidoreductase, EC 1.5.1.2
   NAD + L-Proline ⇌ NADH + 2 H+ + 1-Pyrroline-5-carboxylate  (cytosol)
   Genes: BDF42042.1

14. Acetyl-CoA:L-glutamate N-acetyltransferase, EC 2.3.1.1
   Acetyl-CoA + L-Glutamate → N-Acetyl-L-glutamate + CoA + H+  (cytosol)
   Genes: BDF42099.1 or BDF39969.1 or BDF42119.1

15. 4-Guanidinobutanamide amidohydrolase, EC 3.5.1.4
   4-Guanidinobutanamide + H2O → 4-Guanidinobutanoate + NH3  (cytosol)
   Genes: BDF42813.1

16. 4-Aminobutyraldehyde:NAD+ oxidoreductase, EC 1.2.1.3
   4-Aminobutanal + H2O + NADP → NADPH + 2 H+ + GABA  (cytosol)
   Genes: BDF42230.1

17. 4-aminobutanal:NAD+ 1-oxidoreductase, EC 1.2.1.-, 1.2.1.19, 1.2.1.3
   H2O + NAD + 4-Aminobutanal → NADH + 2 H+ + GABA  (cytosol)
   Genes: BDF42230.1

18. Urea-1-carboxylate amidohydrolase, EC 3.5.1.54
   Allophanate + H2O + 3 H+ → 2 CO2 + 2 NH3  (cytosol)
   Genes: BDF40152.1 and BDF40151.1

19. Agmatine iminohydrolase, EC 3.5.3.12
   Agmatine + H2O → N-Carbamoylputrescine + NH3  (cytosol)
   Genes: BDF40678.1 or BDF40398.1

20. carboxyspermidine:NADP+ oxidoreductase, EC 1.5.1.-, 1.5.1.43
   NADPH + H+ + Putrescine + L-Aspartate4-semialdehyde → H2O + NADP + (2S)-2-amino-5-[(3-aminopropyl)amino]pentanoate  (cytosol)

21. carboxyspermidine carboxy-lyase (spermidine-forming), EC 4.1.1.-, 4.1.1.96
   (2S)-2-amino-5-[(3-aminopropyl)amino]pentanoate + H+ → CO2 + Spermidine  (cytosol)